methylerythritol phosphate pathway I in an organism or community that the file does not name
Subsystem of bin_003 (David-Lee86/min-com-choc), a genome-scale metabolic model of an organism or community that the file does not name. It holds 9 reactions and 10 genes.

1. 1-Deoxy-D-xylulose-5-phosphate pyruvate-lyase (carboxylating)
   H+ + pyruvate + D-glyceraldehyde 3-phosphate → 1-deoxy-D-xylulose 5-phosphate + CO2  (cytosol)
   Genes: bin_003_contig10_346302_348167_+

2. 1-Deoxy-D-xylulose-5-phosphate isomeroreductase
   1-deoxy-D-xylulose 5-phosphate + NADPH + H+ → 2-C-methyl-D-erythritol 4-phosphate + NADP+  (cytosol)
   Genes: bin_003_contig4_166556_167761_+

3. 2-C-methyl-D-erythritol 4-phosphate cytidylyltransferase
   H+ + 2-C-methyl-D-erythritol 4-phosphate + CTP → 4-(cytidine 5'-diphospho)-2-C-methyl-D-erythritol + diphosphate  (cytosol)
   Genes: (bin_003_contig6_312708_313472_+) or (bin_003_contig6_285436_286152_+)

4. ATP: 4-(Cytidine 5'-diphospho)-2-C-methyl-D-erythritol
   4-(cytidine 5'-diphospho)-2-C-methyl-D-erythritol + ATP → H+ + 2-phospho-4-(cytidine 5'-diphospho)-2-C-methyl-D-erythritol + ADP  (cytosol)
   Genes: bin_003_contig3_249167_250024_+

5. 2-Phospho-4-(cytidine 5'-diphospho)-2-C-methyl-D-erythritol
   2-phospho-4-(cytidine 5'-diphospho)-2-C-methyl-D-erythritol → 2-C-methyl-D-erythritol-2,4-cyclodiphosphate + CMP  (cytosol)
   Genes: bin_003_contig6_286152_286628_+

6. RXN-15878
   2-C-methyl-D-erythritol-2,4-cyclodiphosphate + a reduced flavodoxin → (E)-4-hydroxy-3-methylbut-2-en-1-yl diphosphate + an oxidized flavodoxin + H2O + H+  (cytosol)
   Genes: bin_003_contig1_117373_118494_+

7. dimethyallyl diphosphate:NADP+ oxidoreductase
   (E)-4-hydroxy-3-methylbut-2-en-1-yl diphosphate + 2 a reduced ferredoxin [iron-sulfur] cluster + 2 H+ → prenyl diphosphate + 2 an oxidized ferredoxin [iron-sulfur] cluster + H2O  (cytosol)
   Genes: bin_003_contig4_21520_22473_+

8. Isopentenyl-diphosphate delta3-delta2-isomerase
   3-methylbut-3-en-1-yl diphosphate ⇌ prenyl diphosphate  (cytosol)
   Genes: (bin_003_contig10_48051_48584_-) or (bin_003_contig9_206637_207182_-)

9. isopentenyl-diphosphate:NAD(P)+ oxidoreductase
   (E)-4-hydroxy-3-methylbut-2-en-1-yl diphosphate + 2 a reduced ferredoxin [iron-sulfur] cluster + 2 H+ → 3-methylbut-3-en-1-yl diphosphate + 2 an oxidized ferredoxin [iron-sulfur] cluster + H2O  (cytosol)
   Genes: bin_003_contig4_21520_22473_+

Genes: bin_003_contig6_286152_286628_+, bin_003_contig6_312708_313472_+, bin_003_contig6_285436_286152_+, bin_003_contig3_249167_250024_+, bin_003_contig1_117373_118494_+, bin_003_contig10_48051_48584_-, bin_003_contig9_206637_207182_-, bin_003_contig4_166556_167761_+, bin_003_contig4_21520_22473_+, bin_003_contig10_346302_348167_+